KEGGModel (opencobra/cobratoolbox): Carbon fixation in photosynthetic organisms
Organism: an organism or community that the file does not name
7 reactions.
The model file names no subsystems; reactions are grouped by the subsystem or pathway that their identifiers have in BiGG, VMH, KEGG or MetaCyc, so a group may be only a fragment of its pathway.

- Phosphate + f6p ⇌ H2O + actp + e4p in the cytosol. D-Fructose-6-phosphate D-erythrose-4-phosphate-lyase, no gene assigned.
- f6p + Glyceraldehyde3-phosphate ⇌ e4p + xu5p-D in the cytosol. D-Fructose 6-phosphate:D-glyceraldehyde-3-phosphate glycolaldehyde, no gene assigned.
- Sedoheptulose 1,7-bisphosphate ⇌ e4p + dhap in the cytosol. Sedoheptulose 1,7-bisphosphate D-glyceraldehyde-3-phosphate-lyase, no gene assigned.
- ATP C10H12N5O13P3 + ru5p-D ⇌ ADP C10H12N5O10P2 + D-Ribulose 1,5-bisphosphate in the cytosol. ATP:D-ribulose-5-phosphate 1-phosphotransferase, no gene assigned.
- H2O + CO2 + D-Ribulose 1,5-bisphosphate ⇌ 2 3pg in the cytosol. D-Ribulose 1,5-bisphosphate carboxy-lyase (dimerizing), no gene assigned.
- ATP C10H12N5O13P3 + Volemulose ⇌ ADP C10H12N5O10P2 + s7p in the cytosol. ATP:sedoheptulose 7-phosphate, no gene assigned.
- H2O + Sedoheptulose 1,7-bisphosphate ⇌ Phosphate + s7p in the cytosol. Sedoheptulose 1,7-bisphosphate 1-phosphohydrolase, no gene assigned.